# Sulfur metabolism - Cyanobacterium sp. IPPAS B-1200
KEGG pathway cyr00920
Organism: Cyanobacterium sp. IPPAS B-1200 (Prokaryotes > Bacteria > Cyanobacteriota > Cyanobacterium)
Genes are placed on KEGG's reference pathway by orthology. The organism may not use every step.
Only part of this genome's gene assignments is listed here.
Class: Metabolism > Energy metabolism

Assimilatory sulfate reduction, sulfate => H2S (module M00176, complete in this genome)
Step 1: Sulfate <=> Adenylyl sulfate. ATP + Sulfate <=> Diphosphate + Adenylyl sulfate (R00529, EC 2.7.7.4). Catalysed by sulfate adenylyltransferase: sat (A5482_000485).
Step 2: Adenylyl sulfate => 3'-Phosphoadenylyl sulfate. ATP + Adenylyl sulfate <=> ADP + 3'-Phosphoadenylyl sulfate (R00509, EC 2.7.1.25). Catalysed by adenylylsulfate kinase: cysC (A5482_011685).
Step 3: 3'-Phosphoadenylyl sulfate => Sulfite. Reaction R02021.
Step 4: Sulfite <=> Hydrogen sulfide. Hydrogen sulfide + 6 Oxidized ferredoxin + 3 H2O <=> Sulfite + 6 Reduced ferredoxin + 6 H+ (R00859, EC 1.8.7.1). Catalysed by sulfite reductase (ferredoxin): sir (A5482_001405).

Further reactions
- L-Serine => O-Acetyl-L-serine. L-Serine + Acetyl-CoA <=> O-Acetyl-L-serine + CoA (R00586, EC 2.3.1.30). Catalysed by serine O-acetyltransferase: cysE (A5482_011360).

Other genes on the map
- cysT (A5482_004630): sulfate/thiosulfate transport system permease protein [K02046]

Modules complete in this genome
- Cysteine biosynthesis, serine => cysteine (M00021)
- Assimilatory sulfate reduction, sulfate => H2S (M00176)
